Pentose and glucuronate interconversions in Enterococcus faecalis DS16
Subsystem of AGORA2 Enterococcus faecalis DS16, a genome-scale metabolic model of Enterococcus faecalis DS16, version 2.01. It holds 6 reactions and 7 genes.

- L-arabinitol + NADP+ <=> L-arabinose + H+ + NADPH in the cytosol. L-arabinitol:NADP oxidoreductase (EC 1.1.1.21), encoded by UOC_RS08540 or UOC_RS05780. MetaNetX MNXR757.
- D-Mannonate => 2-Dehydro-3-deoxy-D-gluconate + H2O in the cytosol. D-mannonate hydrolyase (EC 4.2.1.8), encoded by UOC_RS16575. MetaNetX MNXR3617.
- 2-Dehydro-3-deoxy-D-gluconate + ATP => 2-Dehydro-3-deoxy-D-gluconate 6-phosphate + ADP + H+ in the cytosol. 2-dehydro-3-deoxygluconokinase (EC 2.7.1.178, 2.7.1.45), encoded by UOC_RS05495.
- L-Ribulose 5-phosphate <=> L-Xylulose 5-phosphate in the cytosol. L-ribulose-5-phosphate 3-epimerase (EC 5.1.3.22, 5.-.-.-), encoded by 1158677.3.2516_38.peg. MetaNetX MNXR5347.
- L-Ribulose 5-phosphate <=> D-xylulose 5-phosphate(2-) in the cytosol. L-ribulose-phosphate 4-epimerase (EC 5.1.3.4), encoded by UOC_RS08510. MetaNetX MNXR4588.
- ATP + L-xylulose <=> ADP + H+ + L-Xylulose 1-phosphate in the cytosol. Rhamnulokinase (EC 2.7.1.5), encoded by UOC_RS05535. MetaNetX MNXR73818.